One subsystem of Path2Models BMID000000141400, a genome-scale metabolic model of Lawsonia intracellularis (strain PHE/MN1-00): 1 reaction and 2 genes.
The model assigns no subsystems; reactions are grouped by the KEGG pathway of their KEGG reaction, so a group may be only a fragment of its pathway. Arrows are two-way because the pipeline did not curate directions.

- H(+) + 2 pyruvate <=> CO(2) + 2-acetyllactate in the intracellular. pyruvate:pyruvate acetaldehydetransferase (decarboxylating) (EC 2.2.1.6, 4.1.3.18), encoded by LI0106 or MetaCyc_GH6E_109_MONOMER. KEGG R00006, R00226.

Subsystem: C5-Branched dibasic acid metabolism